Transport, Lysosomal in Homo sapiens
Subsystem of starting_model (opencobra/cobratoolbox), a genome-scale metabolic model of Homo sapiens. It holds 72 reactions and 25 genes.

reaction | equation | compartment | EC | gene rule | PMID
5-glutamyl-10FTHF transport, lysosomal | 10-formyltetrahydrofolate-[Glu](5) [cytosol] → 10-formyltetrahydrofolate-[Glu](5) [lysosome] | several | - | - | -
6-glutamyl-10FTHF transport, lysosomal | 10-formyltetrahydrofolate-[Glu](6) [cytosol] → 10-formyltetrahydrofolate-[Glu](6) [lysosome] | several | - | - | -
7-glutamyl-10FTHF transport, lysosomal | 10-formyltetrahydrofolate-[Glu](7) [cytosol] → 10-formyltetrahydrofolate-[Glu](7) [lysosome] | several | - | - | -
10-Formyltetrahydrofolate lysosomal transport via diffusion | 10-Formyltetrahydrofolate [cytosol] ⇌ 10-Formyltetrahydrofolate [lysosome] | several | - | - | -
5-glutamyl-DHF transport, lysosomal | pentaglutamyl folate (DHF) [cytosol] → pentaglutamyl folate (DHF) [lysosome] | several | - | - | -
5-glutamyl-THF transport, lysosomal | pentaglutamyl folate (THF) [cytosol] → pentaglutamyl folate (THF) [lysosome] | several | - | - | -
6-glutamyl-DHF transport, lysosomal | hexaglutamyl folate (DHF) [cytosol] → hexaglutamyl folate (DHF) [lysosome] | several | - | - | -
6-glutamyl-THF transport, lysosomal | hexaglutamyl folate (THF) [cytosol] → hexaglutamyl folate (THF) [lysosome] | several | - | - | -
7-glutamyl-DHF transport, lysosomal | heptaglutamyl folate (DHF) [cytosol] → heptaglutamyl folate (DHF) [lysosome] | several | - | - | -
7-glutamyl-THF transport, lysosomal | heptaglutamyl folate (THF) [cytosol] → heptaglutamyl folate (THF) [lysosome] | several | - | - | -
4-aminobutyrate reversible transport in via proton symport (lysosome) | H+ [lysosome] + 4-Aminobutanoate [lysosome] ⇌ H+ [cytosol] + 4-Aminobutanoate [cytosol] | several | - | SLC36A1 | -
Acgagbside hs intracellular transport | alpha GalNAc globoside [cytosol] ⇌ alpha GalNAc globoside [lysosome] | several | - | - | -
N-acetyl-galactosamine lysosomal efflux | N-Acetyl-D-galactosamine [lysosome] → N-Acetyl-D-galactosamine [cytosol] | several | - | - | -
N-acetyl-glucosamine lysosomal efflux | N-Acetyl-D-glucosamine [lysosome] → N-Acetyl-D-glucosamine [cytosol] | several | - | - | -
Acgbgbside hs intracellular transport | beta GalNAc globoside [cytosol] ⇌ beta GalNAc globoside [lysosome] | several | - | - | -
N-acetylneuraminate transport into lysososme | H+ [cytosol] + N-Acetylneuraminate [cytosol] ⇌ H+ [lysosome] + N-Acetylneuraminate [lysosome] | several | - | SLC17A5 | -
Adenine facilated transport from lysosome | Adenine [lysosome] ⇌ Adenine [cytosol] | several | - | SLC29A3 | -
Adenosine facilated transport from lysosome | Adenosine [lysosome] ⇌ Adenosine [cytosol] | several | - | SLC29A3 | -
L-alanine reversible transport via proton symport (lysosome) | H+ [lysosome] + L-alanine [lysosome] ⇌ H+ [cytosol] + L-alanine [cytosol] | several | - | SLC36A1 | -
V-type ATPase, H+ transporting, lysosomal | H2O [cytosol] + ATP(4-) [cytosol] + 3 H+ [cytosol] → ADP [cytosol] + phosphate [cytosol] + 4 H+ [lysosome] | several | 3.6.3.14 | (ATP6V0A4 and ATP6V0B and ATP6V0C and ATP6V0E1 and ATP6V0D2 or ATP6V0A4 and ATP6V0B and ATP6V0C and ATP6V0E1 and ATP6V0D1 or ATP6V0B and ATP6V0C and ATP6V0E1 and ATP6V0A1 and ATP6V0D2 or ATP6V0B and ATP6V0C and ATP6V0E1 and ATP6V0A1 and ATP6V0D1 or ATP6V0B and ATP6V0C and ATP6V0E1 and ATP6V0A4 and ATP6V0D2 or ATP6V0B and ATP6V0C and ATP6V0E1 and TCIRG1 and ATP6V0D1 or ATP6V0B and ATP6V0C and ATP6V0E1 and ATP6V0D2 and ATP6V0A4 or ATP6V0B and ATP6V0C and ATP6V0E1 and ATP6V0D1 and ATP6V0A2 or ATP6V0B and ATP6V0C and ATP6V0E1 and TCIRG1 and ATP6V0D2 or ATP6V0B and ATP6V0C and ATP6V0E1 and ATP6V0A4 and ATP6V0D1 or ATP6V0B and ATP6V0C and ATP6V0E1 and ATP6V0D2 and ATP6V0A2 or ATP6V0B and ATP6V0C and ATP6V0E1 and ATP6V0D1 and ATP6V0A4 or ATP6V0B and ATP6V0C and ATP6V0E1 and TCIRG1 and ATP6V0D2 or ATP6V0B and ATP6V0C and ATP6V0E1 and TCIRG1 and ATP6V0D1) and (ATP6V1D and ATP6V1F and ATP6V1E1 and ATP6V1C2 and ATP6V1A and ATP6V1H and ATP6V1G1 and ATP6V1B2 or ATP6V1D and ATP6V1F and ATP6V1G3 and ATP6V1C2 and ATP6V1B1 and ATP6V1E2 and ATP6V1H and ATP6V1A or ATP6V1D and ATP6V1H and ATP6V1F and ATP6V1G2 and ATP6V1E2 and ATP6V1A and ATP6V1B2 and ATP6V1C1 or ATP6V1D and ATP6V1F and ATP6V1C2 and ATP6V1G2 and ATP6V1A and ATP6V1E2 and ATP6V1H and ATP6V1B2 or ATP6V1D and ATP6V1F and ATP6V1G2 and ATP6V1H and ATP6V1E1 and ATP6V1C1 and ATP6V1A and ATP6V1B2 or ATP6V1D and ATP6V1H and ATP6V1F and ATP6V1G2 and ATP6V1E1 and ATP6V1A and ATP6V1C1 and ATP6V1B2 or ATP6V1D and ATP6V1H and ATP6V1F and ATP6V1G3 and ATP6V1E1 and ATP6V1B1 and ATP6V1A and ATP6V1C1 or ATP6V1D and ATP6V1F and ATP6V1C2 and ATP6V1E2 and ATP6V1G3 and ATP6V1H and ATP6V1A and ATP6V1B2 or ATP6V1D and ATP6V1F and ATP6V1G3 and ATP6V1E1 and ATP6V1B1 and ATP6V1A and ATP6V1H and ATP6V1C1 or ATP6V1D and ATP6V1F and ATP6V1H and ATP6V1E1 and ATP6V1C2 and ATP6V1G2 and ATP6V1B1 and ATP6V1A or ATP6V1D and ATP6V1F and ATP6V1G2 and ATP6V1C1 and ATP6V1A and ATP6V1E2 and ATP6V1H and ATP6V1B2 or ATP6V1D and ATP6V1H and ATP6V1F and ATP6V1A and ATP6V1E2 and ATP6V1G1 and ATP6V1C1 and ATP6V1B2 or ATP6V1D and ATP6V1H and ATP6V1F and ATP6V1G2 and ATP6V1C2 and ATP6V1B1 and ATP6V1E2 and ATP6V1A or ATP6V1D and ATP6V1F and ATP6V1G2 and ATP6V1B1 and ATP6V1E1 and ATP6V1C1 and ATP6V1A and ATP6V1H or ATP6V1D and ATP6V1F and ATP6V1E2 and ATP6V1G3 and ATP6V1H and ATP6V1A and ATP6V1B2 and ATP6V1C1 or ATP6V1D and ATP6V1H and ATP6V1F and ATP6V1G2 and ATP6V1E2 and ATP6V1C1 and ATP6V1A and ATP6V1B2 or ATP6V1D and ATP6V1F and ATP6V1H and ATP6V1E1 and ATP6V1B1 and ATP6V1A and ATP6V1G3 and ATP6V1C1 or ATP6V1D and ATP6V1H and ATP6V1F and ATP6V1G2 and ATP6V1E1 and ATP6V1C1 and ATP6V1B1 and ATP6V1A or ATP6V1D and ATP6V1F and ATP6V1E1 and ATP6V1A and ATP6V1H and ATP6V1G3 and ATP6V1C1 and ATP6V1B2 or ATP6V1D and ATP6V1H and ATP6V1F and ATP6V1G2 and ATP6V1B1 and ATP6V1E2 and ATP6V1C1 and ATP6V1A or ATP6V1D and ATP6V1F and ATP6V1G2 and ATP6V1E2 and ATP6V1H and ATP6V1A and ATP6V1B2 and ATP6V1C1 or ATP6V1D and ATP6V1H and ATP6V1F and ATP6V1B1 and ATP6V1A and ATP6V1E2 and ATP6V1G1 and ATP6V1C1 or ATP6V1D and ATP6V1H and ATP6V1F and ATP6V1G2 and ATP6V1B1 and ATP6V1E2 and ATP6V1C1 and ATP6V1A or ATP6V1D and ATP6V1F and ATP6V1G3 and ATP6V1C2 and ATP6V1B1 and ATP6V1A and ATP6V1E2 and ATP6V1H or ATP6V1D and ATP6V1F and ATP6V1C2 and ATP6V1B1 and ATP6V1E2 and ATP6V1G3 and ATP6V1H and ATP6V1A or ATP6V1D and ATP6V1F and ATP6V1G2 and ATP6V1B1 and ATP6V1H and ATP6V1E1 and ATP6V1A and ATP6V1C1 or ATP6V1D and ATP6V1H and ATP6V1F and ATP6V1G3 and ATP6V1E1 and ATP6V1C1 and ATP6V1A and ATP6V1B2 or ATP6V1D and ATP6V1H and ATP6V1F and ATP6V1G3 and ATP6V1E2 and ATP6V1A and ATP6V1B2 and ATP6V1C1 or ATP6V1D and ATP6V1F and ATP6V1G3 and ATP6V1E1 and ATP6V1A and ATP6V1H and ATP6V1C1 and ATP6V1B2 or ATP6V1D and ATP6V1H and ATP6V1F and ATP6V1B1 and ATP6V1E2 and ATP6V1G3 and ATP6V1C1 and ATP6V1A or ATP6V1D and ATP6V1F and ATP6V1E2 and ATP6V1G3 and ATP6V1H and ATP6V1C1 and ATP6V1A and ATP6V1B2 or ATP6V1D and ATP6V1F and ATP6V1C2 and ATP6V1G2 and ATP6V1B1 and ATP6V1E2 and ATP6V1H and ATP6V1A or ATP6V1D and ATP6V1H and ATP6V1F and ATP6V1G3 and ATP6V1E1 and ATP6V1C2 and ATP6V1A and ATP6V1B2 or ATP6V1D and ATP6V1H and ATP6V1F and ATP6V1C2 and ATP6V1A and ATP6V1E2 and ATP6V1G1 and ATP6V1B2 or ATP6V1D and ATP6V1F and ATP6V1C1 and ATP6V1G2 and ATP6V1A and ATP6V1E2 and ATP6V1H and ATP6V1B2 or ATP6V1D and ATP6V1F and ATP6V1G3 and ATP6V1B1 and ATP6V1E2 and ATP6V1H and ATP6V1C1 and ATP6V1A or ATP6V1D and ATP6V1H and ATP6V1F and ATP6V1E1 and ATP6V1G2 and ATP6V1B1 and ATP6V1A and ATP6V1C1 or ATP6V1D and ATP6V1F and ATP6V1H and ATP6V1G3 and ATP6V1E1 and ATP6V1C2 and ATP6V1A and ATP6V1B2 or ATP6V1D and ATP6V1H and ATP6V1F and ATP6V1E1 and ATP6V1C1 and ATP6V1A and ATP6V1G3 and ATP6V1B2 or ATP6V1D and ATP6V1H and ATP6V1F and ATP6V1G2 and ATP6V1E2 and ATP6V1C1 and ATP6V1A and ATP6V1B2 or ATP6V1D and ATP6V1F and ATP6V1G2 and ATP6V1H and ATP6V1E1 and ATP6V1A and ATP6V1B2 and ATP6V1C1 or ATP6V1D and ATP6V1F and ATP6V1G2 and ATP6V1E1 and ATP6V1C1 and ATP6V1A and ATP6V1H and ATP6V1B2 or ATP6V1D and ATP6V1F and ATP6V1G2 and ATP6V1E2 and ATP6V1H and ATP6V1A and ATP6V1B2 and ATP6V1C1 or ATP6V1D and ATP6V1F and ATP6V1G3 and ATP6V1E1 and ATP6V1C1 and ATP6V1A and ATP6V1H and ATP6V1B2 or ATP6V1D and ATP6V1F and ATP6V1G3 and ATP6V1E2 and ATP6V1H and ATP6V1C1 and ATP6V1A and ATP6V1B2 or ATP6V1D and ATP6V1F and ATP6V1E1 and ATP6V1C1 and ATP6V1A and ATP6V1H and ATP6V1G1 and ATP6V1B2 or ATP6V1D and ATP6V1F and ATP6V1G2 and ATP6V1B1 and ATP6V1H and ATP6V1E1 and ATP6V1C1 and ATP6V1A or ATP6V1D and ATP6V1F and ATP6V1E1 and ATP6V1C2 and ATP6V1A and ATP6V1H and ATP6V1G3 and ATP6V1B2 or ATP6V1D and ATP6V1H and ATP6V1F and ATP6V1E1 and ATP6V1C2 and ATP6V1A and ATP6V1G1 and ATP6V1B2 or ATP6V1D and ATP6V1F and ATP6V1G3 and ATP6V1B1 and ATP6V1E2 and ATP6V1H and ATP6V1A and ATP6V1C1 or ATP6V1D and ATP6V1F and ATP6V1H and ATP6V1G3 and ATP6V1E1 and ATP6V1B1 and ATP6V1A and ATP6V1C1 or ATP6V1D and ATP6V1F and ATP6V1H and ATP6V1E1 and ATP6V1A and ATP6V1G3 and ATP6V1C1 and ATP6V1B2 or ATP6V1D and ATP6V1F and ATP6V1A and ATP6V1E2 and ATP6V1H and ATP6V1G1 and ATP6V1C1 and ATP6V1B2 or ATP6V1D and ATP6V1F and ATP6V1G2 and ATP6V1B1 and ATP6V1E2 and ATP6V1H and ATP6V1C1 and ATP6V1A or ATP6V1D and ATP6V1F and ATP6V1H and ATP6V1G3 and ATP6V1E1 and ATP6V1C1 and ATP6V1B1 and ATP6V1A or ATP6V1D and ATP6V1H and ATP6V1F and ATP6V1E1 and ATP6V1C2 and ATP6V1G2 and ATP6V1A and ATP6V1B2 or ATP6V1D and ATP6V1F and ATP6V1G2 and ATP6V1B1 and ATP6V1H and ATP6V1E1 and ATP6V1A and ATP6V1C1 or ATP6V1D and ATP6V1F and ATP6V1C2 and ATP6V1A and ATP6V1E2 and ATP6V1H and ATP6V1G1 and ATP6V1B2 or ATP6V1D and ATP6V1H and ATP6V1F and ATP6V1E1 and ATP6V1C1 and ATP6V1A and ATP6V1G1 and ATP6V1B2 or ATP6V1D and ATP6V1H and ATP6V1F and ATP6V1B1 and ATP6V1G3 and ATP6V1E1 and ATP6V1C1 and ATP6V1A or ATP6V1D and ATP6V1H and ATP6V1F and ATP6V1C1 and ATP6V1B1 and ATP6V1A and ATP6V1E2 and ATP6V1G1 or ATP6V1D and ATP6V1F and ATP6V1E1 and ATP6V1C2 and ATP6V1B1 and ATP6V1A and ATP6V1H and ATP6V1G3 or ATP6V1D and ATP6V1H and ATP6V1F and ATP6V1G2 and ATP6V1B1 and ATP6V1E2 and ATP6V1A and ATP6V1C1 or ATP6V1D and ATP6V1H and ATP6V1F and ATP6V1C2 and ATP6V1B1 and ATP6V1A and ATP6V1E2 and ATP6V1G1 or ATP6V1D and ATP6V1F and ATP6V1H and ATP6V1E1 and ATP6V1C2 and ATP6V1A and ATP6V1G3 and ATP6V1B2 or ATP6V1D and ATP6V1F and ATP6V1C2 and ATP6V1A and ATP6V1E2 and ATP6V1H and ATP6V1G3 and ATP6V1B2 or ATP6V1D and ATP6V1F and ATP6V1G2 and ATP6V1H and ATP6V1E1 and ATP6V1A and ATP6V1B2 and ATP6V1C1 or ATP6V1D and ATP6V1F and ATP6V1G2 and ATP6V1H and ATP6V1E1 and ATP6V1C2 and ATP6V1A and ATP6V1B2 or ATP6V1D and ATP6V1F and ATP6V1G3 and ATP6V1C2 and ATP6V1A and ATP6V1E2 and ATP6V1H and ATP6V1B2 or ATP6V1D and ATP6V1F and ATP6V1E1 and ATP6V1C1 and ATP6V1A and ATP6V1H and ATP6V1G3 and ATP6V1B2 or ATP6V1D and ATP6V1H and ATP6V1F and ATP6V1G3 and ATP6V1B1 and ATP6V1E2 and ATP6V1C1 and ATP6V1A or ATP6V1D and ATP6V1F and ATP6V1H and ATP6V1C2 and ATP6V1B1 and ATP6V1A and ATP6V1E2 and ATP6V1G1 or ATP6V1D and ATP6V1H and ATP6V1F and ATP6V1E2 and ATP6V1G3 and ATP6V1A and ATP6V1B2 and ATP6V1C1 or ATP6V1D and ATP6V1H and ATP6V1F and ATP6V1C2 and ATP6V1E2 and ATP6V1G3 and ATP6V1A and ATP6V1B2 or ATP6V1D and ATP6V1F and ATP6V1B1 and ATP6V1G1 and ATP6V1H and ATP6V1E1 and ATP6V1C1 and ATP6V1A or ATP6V1D and ATP6V1H and ATP6V1F and ATP6V1E1 and ATP6V1C1 and ATP6V1B1 and ATP6V1A and ATP6V1G1 or ATP6V1D and ATP6V1F and ATP6V1G2 and ATP6V1B1 and ATP6V1A and ATP6V1E2 and ATP6V1H and ATP6V1C1 or ATP6V1D and ATP6V1F and ATP6V1H and ATP6V1G3 and ATP6V1E1 and ATP6V1C2 and ATP6V1B1 and ATP6V1A or ATP6V1D and ATP6V1F and ATP6V1B1 and ATP6V1G1 and ATP6V1H and ATP6V1E1 and ATP6V1A and ATP6V1C1 or ATP6V1D and ATP6V1F and ATP6V1G1 and ATP6V1H and ATP6V1E1 and ATP6V1A and ATP6V1B2 and ATP6V1C1 or ATP6V1D and ATP6V1F and ATP6V1E1 and ATP6V1C2 and ATP6V1B1 and ATP6V1A and ATP6V1H and ATP6V1G1 or ATP6V1D and ATP6V1H and ATP6V1F and ATP6V1G2 and ATP6V1C2 and ATP6V1E2 and ATP6V1A and ATP6V1B2 or ATP6V1D and ATP6V1F and ATP6V1E1 and ATP6V1C2 and ATP6V1G2 and ATP6V1B1 and ATP6V1A and ATP6V1H or ATP6V1D and ATP6V1F and ATP6V1B1 and ATP6V1E2 and ATP6V1G3 and ATP6V1H and ATP6V1A and ATP6V1C1 or ATP6V1D and ATP6V1F and ATP6V1B1 and ATP6V1G3 and ATP6V1E1 and ATP6V1C1 and ATP6V1A and ATP6V1H or ATP6V1D and ATP6V1H and ATP6V1F and ATP6V1G3 and ATP6V1C2 and ATP6V1B1 and ATP6V1E2 and ATP6V1A or ATP6V1D and ATP6V1H and ATP6V1F and ATP6V1E1 and ATP6V1B1 and ATP6V1A and ATP6V1G3 and ATP6V1C1 or ATP6V1D and ATP6V1H and ATP6V1F and ATP6V1G3 and ATP6V1E2 and ATP6V1C1 and ATP6V1A and ATP6V1B2 or ATP6V1D and ATP6V1F and ATP6V1E1 and ATP6V1B1 and ATP6V1A and ATP6V1H and ATP6V1G1 and ATP6V1C1 or ATP6V1D and ATP6V1F and ATP6V1G2 and ATP6V1C2 and ATP6V1B1 and ATP6V1E2 and ATP6V1H and ATP6V1A or ATP6V1D and ATP6V1F and ATP6V1H and ATP6V1E1 and ATP6V1C1 and ATP6V1A and ATP6V1G3 and ATP6V1B2 or ATP6V1D and ATP6V1F and ATP6V1C2 and ATP6V1G2 and ATP6V1E2 and ATP6V1H and ATP6V1A and ATP6V1B2 or ATP6V1D and ATP6V1F and ATP6V1G2 and ATP6V1B1 and ATP6V1E2 and ATP6V1H and ATP6V1A and ATP6V1C1 or ATP6V1D and ATP6V1H and ATP6V1F and ATP6V1E1 and ATP6V1A and ATP6V1G1 and ATP6V1C1 and ATP6V1B2 or ATP6V1D and ATP6V1F and ATP6V1G2 and ATP6V1B1 and ATP6V1A and ATP6V1E2 and ATP6V1H and ATP6V1C1 or ATP6V1D and ATP6V1F and ATP6V1G2 and ATP6V1B1 and ATP6V1H and ATP6V1E1 and ATP6V1C1 and ATP6V1A or ATP6V1D and ATP6V1H and ATP6V1F and ATP6V1G2 and ATP6V1E1 and ATP6V1C1 and ATP6V1A and ATP6V1B2 or ATP6V1D and ATP6V1F and ATP6V1G2 and ATP6V1H and ATP6V1E1 and ATP6V1C1 and ATP6V1A and ATP6V1B2 or ATP6V1D and ATP6V1F and ATP6V1G3 and ATP6V1C1 and ATP6V1A and ATP6V1E2 and ATP6V1H and ATP6V1B2 or ATP6V1D and ATP6V1H and ATP6V1F and ATP6V1G3 and ATP6V1E1 and ATP6V1A and ATP6V1C1 and ATP6V1B2 or ATP6V1D and ATP6V1F and ATP6V1G2 and ATP6V1C2 and ATP6V1A and ATP6V1E2 and ATP6V1H and ATP6V1B2 or ATP6V1D and ATP6V1F and ATP6V1G3 and ATP6V1E2 and ATP6V1H and ATP6V1A and ATP6V1B2 and ATP6V1C1 or ATP6V1D and ATP6V1F and ATP6V1G2 and ATP6V1E1 and ATP6V1A and ATP6V1H and ATP6V1B2 and ATP6V1C1 or ATP6V1D and ATP6V1F and ATP6V1G2 and ATP6V1B1 and ATP6V1E1 and ATP6V1A and ATP6V1H and ATP6V1C1 or ATP6V1D and ATP6V1F and ATP6V1H and ATP6V1C2 and ATP6V1A and ATP6V1E2 and ATP6V1G1 and ATP6V1B2 or ATP6V1D and ATP6V1F and ATP6V1G3 and ATP6V1C1 and ATP6V1B1 and ATP6V1A and ATP6V1E2 and ATP6V1H or ATP6V1D and ATP6V1H and ATP6V1F and ATP6V1G2 and ATP6V1B1 and ATP6V1E2 and ATP6V1A and ATP6V1C1 or ATP6V1D and ATP6V1F and ATP6V1G3 and ATP6V1A and ATP6V1E2 and ATP6V1H and ATP6V1C1 and ATP6V1B2 or ATP6V1D and ATP6V1F and ATP6V1G3 and ATP6V1E1 and ATP6V1C1 and ATP6V1B1 and ATP6V1A and ATP6V1H or ATP6V1D and ATP6V1H and ATP6V1F and ATP6V1G3 and ATP6V1E1 and ATP6V1C2 and ATP6V1B1 and ATP6V1A or ATP6V1D and ATP6V1F and ATP6V1H and ATP6V1G3 and ATP6V1E1 and ATP6V1A and ATP6V1C1 and ATP6V1B2 or ATP6V1D and ATP6V1H and ATP6V1F and ATP6V1G2 and ATP6V1E2 and ATP6V1A and ATP6V1B2 and ATP6V1C1 or ATP6V1D and ATP6V1F and ATP6V1H and ATP6V1B1 and ATP6V1A and ATP6V1E2 and ATP6V1G1 and ATP6V1C1 or ATP6V1D and ATP6V1F and ATP6V1H and ATP6V1G3 and ATP6V1E1 and ATP6V1C1 and ATP6V1A and ATP6V1B2 or ATP6V1D and ATP6V1F and ATP6V1E1 and ATP6V1C2 and ATP6V1G2 and ATP6V1A and ATP6V1H and ATP6V1B2 or ATP6V1D and ATP6V1F and ATP6V1C1 and ATP6V1G2 and ATP6V1B1 and ATP6V1A and ATP6V1E2 and ATP6V1H or ATP6V1D and ATP6V1H and ATP6V1F and ATP6V1G3 and ATP6V1C2 and ATP6V1E2 and ATP6V1A and ATP6V1B2 or ATP6V1D and ATP6V1F and ATP6V1H and ATP6V1E1 and ATP6V1C2 and ATP6V1B1 and ATP6V1A and ATP6V1G3 or ATP6V1D and ATP6V1H and ATP6V1F and ATP6V1E1 and ATP6V1C2 and ATP6V1B1 and ATP6V1A and ATP6V1G1 or ATP6V1D and ATP6V1F and ATP6V1C1 and ATP6V1A and ATP6V1E2 and ATP6V1H and ATP6V1G3 and ATP6V1B2 or ATP6V1D and ATP6V1F and ATP6V1E1 and ATP6V1A and ATP6V1H and ATP6V1G1 and ATP6V1C1 and ATP6V1B2 or ATP6V1D and ATP6V1H and ATP6V1F and ATP6V1G2 and ATP6V1E1 and ATP6V1B1 and ATP6V1A and ATP6V1C1 or ATP6V1D and ATP6V1F and ATP6V1G2 and ATP6V1H and ATP6V1E1 and ATP6V1C2 and ATP6V1B1 and ATP6V1A or ATP6V1D and ATP6V1F and ATP6V1C1 and ATP6V1A and ATP6V1E2 and ATP6V1H and ATP6V1G1 and ATP6V1B2 or ATP6V1D and ATP6V1F and ATP6V1B1 and ATP6V1A and ATP6V1E2 and ATP6V1H and ATP6V1G1 and ATP6V1C1 or ATP6V1D and ATP6V1F and ATP6V1G2 and ATP6V1E2 and ATP6V1H and ATP6V1C1 and ATP6V1A and ATP6V1B2 or ATP6V1D and ATP6V1H and ATP6V1F and ATP6V1E1 and ATP6V1C2 and ATP6V1G2 and ATP6V1B1 and ATP6V1A or ATP6V1D and ATP6V1H and ATP6V1F and ATP6V1E2 and ATP6V1G3 and ATP6V1C1 and ATP6V1A and ATP6V1B2 or ATP6V1D and ATP6V1F and ATP6V1E1 and ATP6V1B1 and ATP6V1A and ATP6V1H and ATP6V1G3 and ATP6V1C1 or ATP6V1D and ATP6V1H and ATP6V1F and ATP6V1C1 and ATP6V1A and ATP6V1E2 and ATP6V1G1 and ATP6V1B2 or ATP6V1D and ATP6V1F and ATP6V1G2 and ATP6V1E1 and ATP6V1C1 and ATP6V1A and ATP6V1H and ATP6V1B2 or ATP6V1D and ATP6V1F and ATP6V1G1 and ATP6V1H and ATP6V1E1 and ATP6V1C1 and ATP6V1A and ATP6V1B2 or ATP6V1D and ATP6V1H and ATP6V1F and ATP6V1E1 and ATP6V1C1 and ATP6V1G2 and ATP6V1B1 and ATP6V1A or ATP6V1D and ATP6V1F and ATP6V1G3 and ATP6V1B1 and ATP6V1A and ATP6V1E2 and ATP6V1H and ATP6V1C1 or ATP6V1D and ATP6V1F and ATP6V1G3 and ATP6V1E1 and ATP6V1C2 and ATP6V1A and ATP6V1H and ATP6V1B2 or ATP6V1D and ATP6V1F and ATP6V1G2 and ATP6V1A and ATP6V1E2 and ATP6V1H and ATP6V1C1 and ATP6V1B2 or ATP6V1D and ATP6V1F and ATP6V1G2 and ATP6V1C2 and ATP6V1E2 and ATP6V1H and ATP6V1A and ATP6V1B2 or ATP6V1D and ATP6V1F and ATP6V1H and ATP6V1C1 and ATP6V1B1 and ATP6V1A and ATP6V1E2 and ATP6V1G1 or ATP6V1D and ATP6V1H and ATP6V1F and ATP6V1E1 and ATP6V1C2 and ATP6V1A and ATP6V1G3 and ATP6V1B2 or ATP6V1D and ATP6V1H and ATP6V1F and ATP6V1C2 and ATP6V1G2 and ATP6V1B1 and ATP6V1E2 and ATP6V1A or ATP6V1D and ATP6V1F and ATP6V1G2 and ATP6V1E1 and ATP6V1A and ATP6V1H and ATP6V1B2 and ATP6V1C1 or ATP6V1D and ATP6V1F and ATP6V1G2 and ATP6V1C2 and ATP6V1B1 and ATP6V1A and ATP6V1E2 and ATP6V1H or ATP6V1D and ATP6V1F and ATP6V1H and ATP6V1E1 and ATP6V1C2 and ATP6V1A and ATP6V1G1 and ATP6V1B2 or ATP6V1D and ATP6V1F and ATP6V1C2 and ATP6V1G2 and ATP6V1B1 and ATP6V1A and ATP6V1E2 and ATP6V1H or ATP6V1D and ATP6V1H and ATP6V1F and ATP6V1C2 and ATP6V1G2 and ATP6V1E2 and ATP6V1A and ATP6V1B2 or ATP6V1D and ATP6V1F and ATP6V1B1 and ATP6V1E2 and ATP6V1G3 and ATP6V1H and ATP6V1C1 and ATP6V1A or ATP6V1D and ATP6V1F and ATP6V1H and ATP6V1E1 and ATP6V1C2 and ATP6V1G2 and ATP6V1A and ATP6V1B2 or ATP6V1D and ATP6V1F and ATP6V1G2 and ATP6V1E1 and ATP6V1C2 and ATP6V1B1 and ATP6V1A and ATP6V1H or ATP6V1D and ATP6V1H and ATP6V1F and ATP6V1E1 and ATP6V1C1 and ATP6V1G2 and ATP6V1A and ATP6V1B2 or ATP6V1D and ATP6V1F and ATP6V1H and ATP6V1A and ATP6V1E2 and ATP6V1G1 and ATP6V1C1 and ATP6V1B2 or ATP6V1D and ATP6V1F and ATP6V1G2 and ATP6V1E2 and ATP6V1H and ATP6V1C1 and ATP6V1A and ATP6V1B2 or ATP6V1D and ATP6V1F and ATP6V1G2 and ATP6V1B1 and ATP6V1E2 and ATP6V1H and ATP6V1A and ATP6V1C1 or ATP6V1D and ATP6V1F and ATP6V1G2 and ATP6V1B1 and ATP6V1E2 and ATP6V1H and ATP6V1C1 and ATP6V1A or ATP6V1D and ATP6V1F and ATP6V1C1 and ATP6V1B1 and ATP6V1A and ATP6V1E2 and ATP6V1H and ATP6V1G3 or ATP6V1D and ATP6V1F and ATP6V1G2 and ATP6V1E1 and ATP6V1C2 and ATP6V1A and ATP6V1H and ATP6V1B2 or ATP6V1D and ATP6V1F and ATP6V1H and ATP6V1C1 and ATP6V1A and ATP6V1E2 and ATP6V1G1 and ATP6V1B2 or ATP6V1D and ATP6V1F and ATP6V1G3 and ATP6V1C2 and ATP6V1E2 and ATP6V1H and ATP6V1A and ATP6V1B2 or ATP6V1D and ATP6V1F and ATP6V1C1 and ATP6V1B1 and ATP6V1A and ATP6V1E2 and ATP6V1H and ATP6V1G1 or ATP6V1D and ATP6V1F and ATP6V1E1 and ATP6V1C1 and ATP6V1B1 and ATP6V1A and ATP6V1H and ATP6V1G1 or ATP6V1D and ATP6V1H and ATP6V1F and ATP6V1G2 and ATP6V1E1 and ATP6V1C2 and ATP6V1B1 and ATP6V1A or ATP6V1D and ATP6V1F and ATP6V1C2 and ATP6V1B1 and ATP6V1A and ATP6V1E2 and ATP6V1H and ATP6V1G1 or ATP6V1D and ATP6V1F and ATP6V1G3 and ATP6V1E1 and ATP6V1C2 and ATP6V1B1 and ATP6V1A and ATP6V1H or ATP6V1D and ATP6V1F and ATP6V1G2 and ATP6V1B1 and ATP6V1E1 and ATP6V1A and ATP6V1H and ATP6V1C1 or ATP6V1D and ATP6V1H and ATP6V1F and ATP6V1E1 and ATP6V1G2 and ATP6V1A and ATP6V1C1 and ATP6V1B2 or ATP6V1D and ATP6V1H and ATP6V1F and ATP6V1B1 and ATP6V1E2 and ATP6V1G3 and ATP6V1A and ATP6V1C1 or ATP6V1D and ATP6V1F and ATP6V1G2 and ATP6V1A and ATP6V1E2 and ATP6V1H and ATP6V1C1 and ATP6V1B2 or ATP6V1D and ATP6V1H and ATP6V1F and ATP6V1C2 and ATP6V1B1 and ATP6V1E2 and ATP6V1G3 and ATP6V1A or ATP6V1D and ATP6V1H and ATP6V1F and ATP6V1G3 and ATP6V1B1 and ATP6V1E2 and ATP6V1A and ATP6V1C1 or ATP6V1D and ATP6V1F and ATP6V1A and ATP6V1E2 and ATP6V1H and ATP6V1G3 and ATP6V1C1 and ATP6V1B2 or ATP6V1D and ATP6V1F and ATP6V1G2 and ATP6V1C1 and ATP6V1B1 and ATP6V1A and ATP6V1E2 and ATP6V1H or ATP6V1D and ATP6V1H and ATP6V1F and ATP6V1E1 and ATP6V1C2 and ATP6V1B1 and ATP6V1A and ATP6V1G3 or ATP6V1D and ATP6V1H and ATP6V1F and ATP6V1E1 and ATP6V1B1 and ATP6V1A and ATP6V1G1 and ATP6V1C1 or ATP6V1D and ATP6V1H and ATP6V1F and ATP6V1E1 and ATP6V1A and ATP6V1G3 and ATP6V1C1 and ATP6V1B2 or ATP6V1D and ATP6V1F and ATP6V1H and ATP6V1E1 and ATP6V1C2 and ATP6V1B1 and ATP6V1A and ATP6V1G1 or ATP6V1D and ATP6V1F and ATP6V1B1 and ATP6V1A and ATP6V1E2 and ATP6V1H and ATP6V1G3 and ATP6V1C1 or ATP6V1D and ATP6V1F and ATP6V1C2 and ATP6V1B1 and ATP6V1A and ATP6V1E2 and ATP6V1H and ATP6V1G3 or ATP6V1D and ATP6V1H and ATP6V1F and ATP6V1G3 and ATP6V1E1 and ATP6V1C1 and ATP6V1B1 and ATP6V1A or ATP6V1D and ATP6V1F and ATP6V1G2 and ATP6V1B1 and ATP6V1E1 and ATP6V1C1 and ATP6V1A and ATP6V1H or ATP6V1D and ATP6V1H and ATP6V1F and ATP6V1G2 and ATP6V1E1 and ATP6V1C2 and ATP6V1A and ATP6V1B2 or ATP6V1D and ATP6V1F and ATP6V1B1 and ATP6V1G3 and ATP6V1H and ATP6V1E1 and ATP6V1C1 and ATP6V1A) | -
Choline phosphate intracellular transport | choline phosphate(1-) [cytosol] ⇌ choline phosphate(1-) [lysosome] | several | - | - | -
CoA transport in lysosome via diffusion | CoA [cytosol] ⇌ CoA [lysosome] | several | - | - | -
Chondroitin sulfate A transport, extracellular to lysosome | chondroitin sulfate A (GalNAc4S-GlcA) proteoglycan [extracellular space] → chondroitin sulfate A (GalNAc4S-GlcA) proteoglycan [lysosome] | several | - | - | -
Chondroitin sulfate B transport, extracellular to lysosome | chondroitin sulfate B / dermatan sulfate (IdoA2S-GalNAc4S) proteoglycan [extracellular space] → chondroitin sulfate B / dermatan sulfate (IdoA2S-GalNAc4S) proteoglycan [lysosome] | several | - | - | -
Chondroitin sulfate C transport, extracellular to lysosome | chondroitin sulfate C (GalNAc6S-GlcA) proteoglycan [extracellular space] → chondroitin sulfate C (GalNAc6S-GlcA) proteoglycan [lysosome] | several | - | - | -
Chondroitin sulfate D transport, extracellular to lysosome | chondroitin sulfate D (GlcNAc6S-GlcA2S) proteoglycan [extracellular space] → chondroitin sulfate D (GlcNAc6S-GlcA2S) proteoglycan [lysosome] | several | - | - | -
Chondroitin sulfate E transport, extracellular to lysosome | chondroitin sulfate E (GalNAc4,6diS-GlcA) proteoglycan [extracellular space] → chondroitin sulfate E (GalNAc4,6diS-GlcA) proteoglycan [lysosome] | several | - | - | -
Cytidine facilated transport from lysosome | Cytidine [lysosome] ⇌ Cytidine [cytosol] | several | - | SLC29A3 | -
D-alanine transport via proton symport (lysosome) | H+ [lysosome] + D-alanine [lysosome] ⇌ H+ [cytosol] + D-alanine [cytosol] | several | - | SLC36A1 | -
Dihydrofolate reversible lysosomal transport | 7,8-Dihydrofolate [cytosol] ⇌ 7,8-Dihydrofolate [lysosome] | several | - | - | -
Digalside hs intracellular transport | Digalactosylceramide [cytosol] ⇌ Digalactosylceramide [lysosome] | several | - | - | -
Dephospho-CoA transport from lysosome via diffusion | Dephospho-CoA [lysosome] ⇌ Dephospho-CoA [cytosol] | several | - | - | -
Formaldehyde transport via diffusion (lysosomall) | Formaldehyde [lysosome] ⇌ Formaldehyde [cytosol] | several | - | - | -
L-fucose efflux from lysosome | L-fucose [lysosome] → L-fucose [cytosol] | several | - | - | -
Galgluside hs intracellular transport | galactosyl glucosyl ceramide [cytosol] ⇌ galactosyl glucosyl ceramide [lysosome] | several | - | - | -
Galactocerebroside intracellular transport | D-galactosyl-N-acylsphingosine [cytosol] ⇌ D-galactosyl-N-acylsphingosine [lysosome] | several | - | - | -
Galactose efflux from lysosome | D-Galactose [lysosome] → D-Galactose [cytosol] | several | - | - | -
Globoside intracellular transport | globoside [cytosol] ⇌ globoside [lysosome] | several | - | - | -
Glucuronate transport into lysososme | H+ [cytosol] + D-Glucuronate [cytosol] ⇌ H+ [lysosome] + D-Glucuronate [lysosome] | several | - | SLC17A5 | -
Glucose efflux from lysosome | D-glucose [lysosome] → D-glucose [cytosol] | several | - | - | -
Glutamate transport, lysosomal | L-glutamate(1-) [lysosome] → L-glutamate(1-) [cytosol] | several | - | - | -
Glycine reversible transport via proton symport (lysosome) | H+ [lysosome] + Glycine [lysosome] ⇌ H+ [cytosol] + Glycine [cytosol] | several | - | SLC36A1 | -
Guanosine facilated transport from lysosome | Guanosine [lysosome] ⇌ Guanosine [cytosol] | several | - | SLC29A3 | -
Hydrogen peroxide lysosomal transport via diffusion | Hydrogen peroxide [cytosol] ⇌ Hydrogen peroxide [lysosome] | several | - | - | -
H2O transport, lysosomal | H2O [cytosol] ⇌ H2O [lysosome] | several | - | - | -
Hyaluronan transport, extracellular to lysosome | hyaluronan [extracellular space] → hyaluronan [lysosome] | several | 3.2.1.35 | - | -
Heparan sulfate transport, extracellular to lysosome | heparan sulfate proteoglycan [extracellular space] → heparan sulfate proteoglycan [lysosome] | several | - | - | -
Hypoxanthine facilated transport from lysosome | Hypoxanthine [lysosome] ⇌ Hypoxanthine [cytosol] | several | - | SLC29A3 | -
Iduronate transport into lysososme | H+ [cytosol] + L-Iduronate [cytosol] ⇌ H+ [lysosome] + L-Iduronate [lysosome] | several | - | SLC17A5 | -
Inosine facilated transport from lysosome | Inosine [lysosome] ⇌ Inosine [cytosol] | several | - | SLC29A3 | -
Keratan sulfate II (core 2) transport, extracellular to lysosome | keratan sulfate II (core 2-linked) [extracellular space] → keratan sulfate II (core 2-linked) [lysosome] | several | - | - | -
Keratan sulfate II (core 4) transport, extracellular to lysosome | keratan sulfate II (core 4-linked) [extracellular space] → keratan sulfate II (core 4-linked) [lysosome] | several | - | - | -
Keratan sulfate I transport, extracellular to lysosome | keratan sulfate I [extracellular space] → keratan sulfate I [lysosome] | several | - | - | -
Lactose transport from cytosol to lysosome (via autophagocytosis) | Lactose [cytosol] → Lactose [lysosome] | several | - | - | -
Mannose efflux from lysosome | D-Mannose [lysosome] → D-Mannose [cytosol] | several | - | - | -
Methanol transporter, lysosome | Methanol [cytosol] ⇌ Methanol [lysosome] | several | - | - | -
N2m2nmasn transport, extracellular to lysosome | N-Acetyl-beta-D-glucosaminyl-1,2-alpha-D-mannosyl-1,3-(N-acetyl-beta-D-glucosaminyl-1,2-alpha-D-mannosyl-1,6)-(N-acetyl-beta-D-glucosaminyl-1,4)-beta-D-mannosyl-1,4-N-acetyl-beta-D-glucosaminyl-R [extracellular space] → N-Acetyl-beta-D-glucosaminyl-1,2-alpha-D-mannosyl-1,3-(N-acetyl-beta-D-glucosaminyl-1,2-alpha-D-mannosyl-1,6)-(N-acetyl-beta-D-glucosaminyl-1,4)-beta-D-mannosyl-1,4-N-acetyl-beta-D-glucosaminyl-R [lysosome] | several | - | - | -
D-proline reversible transport via proton symport (lysosome) | H+ [lysosome] + D-proline [lysosome] ⇌ H+ [cytosol] + D-proline [cytosol] | several | - | SLC36A1 | -
L-proline reversible transport via proton symport (lysosome) | H+ [lysosome] + L-proline [lysosome] ⇌ H+ [cytosol] + L-proline [cytosol] | several | - | SLC36A1 | -
Fatty acid intracellular transport | R total [cytosol] ⇌ R total [lysosome] | several | - | - | -
S2l2fn2m2masn transport, extracellular to lysosome | PA6 [extracellular space] → PA6 [lysosome] | several | - | - | -
S2l2n2m2masn transport, extracellular to lysosome | de-Fuc form of PA6 [extracellular space] → de-Fuc form of PA6 [lysosome] | several | - | - | -
Sgalside hs intracellular transport | sulfatide galactocerebroside [cytosol] ⇌ sulfatide galactocerebroside [lysosome] | several | - | - | -
Sulfate transport (lysosome) | Sulfate [lysosome] ⇌ Sulfate [cytosol] | several | - | - | -
Sphingosine intracellular transport | sphingosine(1+) [cytosol] ⇌ sphingosine(1+) [lysosome] | several | - | - | -
Sphingomyelin intracellular transport | sphingomyelin betaine [cytosol] ⇌ sphingomyelin betaine [lysosome] | several | - | - | -
5,6,7,8-Tetrahydrofolate transport, diffusion, lysosomal | 5,6,7,8-Tetrahydrofolate [cytosol] ⇌ 5,6,7,8-Tetrahydrofolate [lysosome] | several | - | - | -
Thymidine facilated transport from lysosome | Thymidine [lysosome] ⇌ Thymidine [cytosol] | several | - | SLC29A3 | -
Udpacgal intracellular transport | UDP-N-acetyl-D-galactosamine [cytosol] ⇌ UDP-N-acetyl-D-galactosamine [lysosome] | several | - | - | -
Udp intracellular transport | UDP [cytosol] ⇌ UDP [lysosome] | several | - | - | -
Uridine facilated transport from lysosome | Uridine [lysosome] ⇌ Uridine [cytosol] | several | - | SLC29A3 | -
Xylose efflux from lysosome | aldehydo-D-xylose [lysosome] → aldehydo-D-xylose [cytosol] | several | - | - | -

Genes: SLC36A1, SLC17A5, SLC29A3, ATP6V0A4, ATP6V0B, ATP6V0C, ATP6V0E1, ATP6V0D2, ATP6V0D1, ATP6V0A1, TCIRG1, ATP6V0A2, ATP6V1D, ATP6V1F, ATP6V1E1, ATP6V1C2, ATP6V1A, ATP6V1H, ATP6V1G1, ATP6V1B2, ATP6V1G3, ATP6V1B1, ATP6V1E2, ATP6V1G2, ATP6V1C1